AGORA2 Salmonella enterica subsp enterica serovar Mbandaka str 2009K 0807: Aminosugar metabolism
Organism: Salmonella enterica subsp enterica serovar Mbandaka str 2009K 0807
18 reactions and 28 genes.

- N-acetyl-D-glucosamine + ATP => N-acetyl-D-glucosamine 6-phosphate(2-) + ADP + proton in the cytosol. N-Acetylglucosamine Kinase (EC 2.7.1.59), no gene assigned. Rhea 17420; KEGG R01201; MetaNetX MNXR95249.
- N-acetyl-D-glucosamine 6-phosphate(2-) <=> N-Acetyl-D-glucosamine 1-phosphate in the cytosol. Phosphoacetylglucosamine Mutase (EC 5.4.2.3), encoded by WP_000816459.1 or SEEM1958_RS20560. MetaNetX MNXR95250.
- N-Acetyl-D-glucosamine 1-phosphate + proton + UTP => Diphosphate + UDP-N-acetyl-alpha-D-glucosamine(2-) in the cytosol. UDP-N-Acetylglucosamine Diphosphorylase (EC 2.7.7.23), encoded by 1235459.3.4010_5_4.peg. MetaNetX MNXR105033.
- UDP-N-acetyl-alpha-D-glucosamine(2-) <=> UDP-N-acetyl-D-mannosamine in the cytosol. UDP-N-acetylglucosamine 2-epimerase (EC 5.1.3.14), encoded by SEEM1958_RS24300. MetaNetX MNXR55976.
- Water + 2 Nicotinamide adenine dinucleotide + UDP-N-acetyl-D-mannosamine => 3 proton + 2 Nicotinamide adenine dinucleotide - reduced + UDP-N-acetyl-D-mannosaminouronate in the cytosol. UDP-N-acetyl-D-mannosamine oxidoreductase (EC 1.1.1.336), encoded by SEEM1958_RS24295 or WP_023218506.1. MetaNetX MNXR55975.
- Water + UDP-N-acetyl-alpha-D-glucosamine(2-) <=> N-acetyl-D-mannosamine + proton + UDP in the cytosol. UDP-N-acetyl-D-glucosamine 2-epimerase (Hydrolysis) (EC 3.2.1.183, 5.1.3.14, 5.1.3.7), encoded by SEEM1958_RS24300. KEGG R00414; MetaNetX MNXR105025.
- N-acetyl-D-mannosamine + ATP => N-acetyl-D-mannosamine 6-phosphate(2-) + ADP + proton in the cytosol. N-Acetyl-D-Mannosamine Kinase (EC 2.7.1.60), encoded by SEEM1958_RS02670 or WP_000208983.1. Rhea 25256; KEGG R02705; MetaNetX MNXR95805.
- N-acetyl-D-mannosamine 6-phosphate(2-) <=> N-acetyl-D-glucosamine 6-phosphate(2-) in the cytosol. N-acetylmannosamine 6-phosphate epimerase (EC 5.1.3.9), encoded by WP_000054439.1 or WP_000054243.1 or SEEM1958_RS02665 or SEEM1958_RS14985. MetaNetX MNXR81674.
- N-acetyl-D-glucosamine 6-phosphate(2-) + Water => Acetate + D-Glucosamine 6-phosphate in the cytosol. N-Acetylglucosamine-6-Phosphate Deacetylase (EC 3.5.1.25), encoded by SEEM1958_RS16745 or WP_000271186.1. Rhea 22939; KEGG R02059; MetaNetX MNXR95528.
- D-Glucosamine 6-phosphate + Water => D-Fructose 6-phosphate + Ammonium in the cytosol. Glucosamine-6-Phosphate Deaminase (EC 3.5.99.6), encoded by SEEM1958_RS16740 or WP_001237059.1. Rhea 12175; KEGG R00765; MetaNetX MNXR99905.
- D-Fructose 6-phosphate + L-glutamine => D-Glucosamine 6-phosphate + L-glutamate in the cytosol. Glutamine-Fructose-6-Phosphate Transaminase (EC 2.6.1.16), encoded by 1235459.3.2611.peg or 1235459.3.3012.peg. MetaNetX MNXR100107.
- UDP-N-acetyl-alpha-D-glucosamine(2-) <=> UDP-N-acetyl-D-galactosamine(2-) in the cytosol. UDP-N-Acetylglucosamine 4-Epimerase (EC 5.1.3.7), encoded by SEEM1958_RS16315 or (SEEM1958_RS16315 or WP_023218065.1). MetaNetX MNXR55978.
- (R)-3-Hydroxytetradecanoyl-[acyl-carrier protein] + UDP-N-acetyl-alpha-D-glucosamine(2-) <=> acyl carrier protein + UDP-3-O-(3-hydroxytetradecanoyl)-N-acetylglucosamine in the cytosol. UDP-N-acetylglucosamine acyltransferase (EC 2.3.1.129), encoded by SEEM1958_RS19175 or WP_000565950.1. MetaNetX MNXR38095.
- Phosphoenolpyruvate + UDP-N-acetyl-alpha-D-glucosamine(2-) <=> hydrogenphosphate + UDP-N-acetyl-3-O-(1-carboxyvinyl)-D-glucosamine in the cytosol. UDP-N-acetylglucosamine 1-carboxyvinyltransferase (EC 2.5.1.7), encoded by SEEM1958_RS02830 or WP_000357288.1. MetaNetX MNXR55980.
- N-acetylneuraminate => N-acetyl-D-mannosamine + Pyruvate in the cytosol. N-Acetylneuraminate lyase (EC 4.1.3.3), encoded by (WP_001029666.1 or SEEM1958_RS02655) or (WP_001029666.1 or SEEM1958_RS02655). Rhea 23299; KEGG R01811; MetaNetX MNXR95296.
- CDPglucose => CDP-4-dehydro-6-deoxy-D-glucose + Water in the cytosol. CDPglucose 4,6-hydro-lyase (EC 4.2.1.45), encoded by WP_023218073.1 or SEEM1958_RS16245. MetaNetX MNXR15051.
- UDP-glucosamine <=> UDP-galactosamine in the cytosol. UDPglucosamine 4-epimerase, encoded by WP_023218065.1 or SEEM1958_RS16315.
- ATP + D-Glucosamine => ADP + D-Glucosamine 6-phosphate + proton in the cytosol. Hexokinase (D-Glucosamine:ATP) (EC 2.7.1.1, 2.7.1.8), no gene assigned. Rhea 10951; KEGG R01961; MetaNetX MNXR100613.